Organism: Homo sapiens
Category: Metabolic

## Summary
A triglyceride (TG, triacylglycerol, TAG, or triacylglyceride) is an ester derived from glycerol and three fatty acids. Triglycerides are the main constituents of body fat in humans and other animals, as well as vegetable fat. They are also present in the blood to enable the bidirectional transference of adipose fat and blood glucose from the liver, and are a major component of human skin oils. (Wikipedia) De novo biosynthesis of triglycerides is also known as the phosphatidic acid pathway, and it is mainly associated with the liver and adipose tissue. All membrane-localized enzymes are coloured dark green in the image. First, dihydroxyacetone phosphate (or glycerone phosphate) from glycolysis is used by the cytosolic enzyme glycerol-3-phosphate dehydrogenase [NAD(+)] to synthesize sn-glycerol 3-phosphate. Second, the mitochondrial outer membrane enzyme glycerol-3-phosphate acyltransferase esterifies an acyl-group to the sn-1 position of sn-glycerol 3-phosphate to form 1-acyl-sn-glycerol 3-phosphate (lysophosphatidic acid or LPA). The next three steps are localized to the endoplasmic reticulum membrane. The enzyme 1-acyl-sn-glycerol-3-phosphate acyltransferase converts LPA into phosphatidic acid (1,2-diacyl-sn-glycerol 3-phosphate) by esterifying an acyl-group to the sn-2 position of the glycerol backbone. Next, magnesium-dependent phosphatidate phosphatase catalyzes the conversion of phosphatidic acid into diacylglycerol. Last, the enzyme diacylglycerol O-acyltransferase synthesizes triacylglycerol from diacylglycerol and a fatty acyl-CoA.

## Reactions and transport
1. NADH + Dihydroxyacetone phosphate + Hydrogen Ion => NAD + Glycerol 3-phosphate; catalyst: Glycerol-3-phosphate dehydrogenase [NAD(+)], cytoplasmic (GPD1)
2. Anteisoheneicosanoyl-CoA + Glycerol 3-phosphate => Coenzyme A + LPA(a-21:0/0:0); catalyst: Glycerol-3-phosphate acyltransferase 1, mitochondrial (GPAM)
3. LPA(a-21:0/0:0) + Octanoyl-CoA => Coenzyme A + PA(a-21:0/8:0); catalyst: 1-acyl-sn-glycerol-3-phosphate acyltransferase alpha (AGPAT1)
4. PA(a-21:0/8:0) + Water => DG(a-21:0/8:0/0:0) + Phosphate; catalyst: Phosphatidate phosphatase LPIN1 (LPIN1)
5. DG(a-21:0/8:0/0:0) + Isooctadecanoyl-CoA => Coenzyme A + TG(a-21:0/8:0/i-18:0); catalyst: Diacylglycerol O-acyltransferase 1 (DGAT1)

## Linked pathways
Glycolysis via Dihydroxyacetone phosphate

## Proteins
Glycerol-3-phosphate acyltransferase 1, mitochondrial (GPAM, Q9HCL2); Glycerol-3-phosphate dehydrogenase [NAD(+)], cytoplasmic (GPD1, P21695); 1-acyl-sn-glycerol-3-phosphate acyltransferase alpha (AGPAT1, Q99943); Diacylglycerol O-acyltransferase 1 (DGAT1, O75907); Phosphatidate phosphatase LPIN1 (LPIN1, Q14693)

## Metabolites
Anteisoheneicosanoyl-CoA; Coenzyme A; DG(a-21:0/8:0/0:0); Dihydroxyacetone phosphate; Glycerol 3-phosphate; Hydrogen Ion; Isooctadecanoyl-CoA; LPA(a-21:0/0:0); NAD; NADH; Octanoyl-CoA; PA(a-21:0/8:0); Phosphate; TG(a-21:0/8:0/i-18:0); Water

## References
PMID 18238778, PMID 21873652, PMID 16214399, PMID 8944226, PMID 24549054, PMID 7772607, PMID 14702039, PMID 17974005

Pathway: De Novo Triacylglycerol Biosynthesis TG(a-21:0/8:0/i-18:0) (SMP0038236, PW039140)